pyrimidine ribonucleosides degradation in an organism or community that the file does not name
Subsystem of GCA_000742135.1 (dienerlab/2026_strain_course), a genome-scale metabolic model of an organism or community that the file does not name. It holds 8 reactions and 5 genes.

1. Cytidine aminohydrolase, EC 3.5.4.5
   H2O + H+ + Cytidine => NH3 + Uridine  (cytosol)
   Genes: KN046818_1_4014

2. Uridine:phosphate alpha-D-ribosyltransferase, EC 2.4.2.2, 2.4.2.4
   Phosphate + Uridine <=> Uracil + Ribose 1-phosphate  (cytosol)
   Genes: KN046818_1_439 or KN046818_1_4809

3. deoxyuridine:orthophosphate 2-deoxy-D-ribosyltransferase, EC 2.4.2.2, 2.4.2.4
   Phosphate + Deoxyuridine <=> Uracil + deoxyribose-1-phosphate  (cytosol)
   Genes: KN046818_1_3645 or KN046818_1_439 or KN046818_1_441

4. Cytidine:orthophosphate alpha-D-ribosyltransferase, EC 2.4.2.2, 2.4.2.4
   Phosphate + Cytidine <=> Cytosine + Ribose 1-phosphate  (cytosol)
   Genes: KN046818_1_439 or KN046818_1_4809

5. 5-fluorouridine:phosphate alpha-D-ribosyltransferase, EC 2.4.2.3, 2.4.2.2
   Ribose 1-phosphate + 5-FU <=> Phosphate + 5-Fluorouridine  (cytosol)
   Genes: KN046818_1_439 or KN046818_1_4809

6. Pyrimidine-nucleoside:orthophosphate alpha-D-ribosyltransferase, EC 2.4.2.2, 2.4.2.4
   Phosphate + N-D-Ribosylpyrimidine => H+ + Ribose 1-phosphate + Pyrimidine  (cytosol)
   Genes: KN046818_1_439 or KN046818_1_4809

7. Deoxycytidine aminohydrolase, EC 3.5.4.5
   H2O + H+ + Deoxycytidine => NH3 + Deoxyuridine  (cytosol)
   Genes: KN046818_1_4014

8. 5'-deoxy-5-fluorocytidine aminohydrolase, EC 3.5.4.5
   H2O + H+ + 5'-Deoxy-5-fluorocytidine => NH3 + Doxifluridine  (cytosol)
   Genes: KN046818_1_4014